Glycerophospholipid metabolism in Spirochaeta thermophila (strain ATCC 700085 / DSM 6578 / Z-1203)
Subsystem of Path2Models BMID000000142131, a genome-scale metabolic model of Spirochaeta thermophila (strain ATCC 700085 / DSM 6578 / Z-1203). It holds 6 reactions and 6 genes.
The model assigns no subsystems; reactions are grouped by the KEGG pathway of their KEGG reaction, so a group may be only a fragment of its pathway. Arrows are two-way because the pipeline did not curate directions.

1. sn-Glycerol-3-phosphate:NAD+ 2-oxidoreductase, EC 1.1.1.261, 1.1.1.8, 1.1.1.94
   H(+) + NADH(2-) + glycerone phosphate <-> sn-glycerol 3-phosphate(2-) + NAD(+)  (intracellular)
   Genes: Spith_2157

2. acyl-CoA:sn-glycerol-3-phosphate 1-O-acyltransferase, EC 2.3.1.15
   CoA + 1-acyl-sn-glycerol 3-phosphate <-> acyl-CoA + sn-glycerol 3-phosphate(2-)  (intracellular)
   Genes: Spith_0259

3. acyl-CoA:1-acyl-sn-glycerol-3-phosphate 2-O-acyltransferase, EC 2.3.1.51
   a 1,2-diacylglycerol-3-phosphate + CoA <-> 1-acyl-sn-glycerol 3-phosphate + acyl-CoA  (intracellular)
   Genes: Spith_1835

4. sn-Glycerol-3-phosphate:NADP+ 2-oxidoreductase, EC 1.1.1.261, 1.1.1.94
   H(+) + NADPH + glycerone phosphate <-> NADP(+) + sn-glycerol 3-phosphate(2-)  (intracellular)
   Genes: Spith_2157

5. CDP-diacylglycerol:sn-glycerol-3-phosphate 3-phosphatidyltransferase, EC 2.7.8.5
   H(+) + CMP + 3-(3-sn-phosphatidyl)-sn-glycerol 1-phosphate <-> a CDP-diacylglycerol + sn-glycerol 3-phosphate(2-)  (intracellular)
   Genes: Spith_0615 or Spith_1652

6. CTP:phosphatidate cytidyltransferase, EC 2.7.7.41
   H(+) + diphosphate(3-) + a CDP-diacylglycerol <-> H(+) + a 1,2-diacylglycerol-3-phosphate + CTP(3-)  (intracellular)
   Genes: Spith_0847